One subsystem of AGORA2 Staphylococcus aureus subsp aureus NN50, a genome-scale metabolic model of Staphylococcus aureus subsp aureus NN50, version 2.01: 33 reactions and 26 genes.

1. (S)-2-methylbutanoyl-CoA:enzyme N6-(dihydrolipoyl)lysine S-(2-methylbutanoyl)transferase, EC 2.3.1.168
   2-methylbutanoyl-CoA(4-) + dihydrolipoamide <=> S-(2-Methylbutanoyl)-dihydrolipoamide + CoA  (cytosol)
   Genes: NN50_RS09125

2. 3-methylbutanoyl-CoA:enzyme N6-(dihydrolipoyl)lysine, EC 2.3.1.168
   dihydrolipoamide + Isovaleryl-CoA <=> S-(2-Methylbutanoyl)-dihydrolipoamide + CoA  (cytosol)
   Genes: NN50_RS09125

3. LPAMMBT2, EC 1.2.4.4
   2-Methyl-1-hydroxybutyl-TPP + lipoamide <=> S-(2-Methylbutanoyl)-dihydrolipoamide + Thiamine diphosphate  (cytosol)
   Genes: NN50_RS09130 and NN50_RS09135

4. Branched-chain alpha-keto acid dehydrogenase, E1 component, beta subunit (EC 1.2.4.4)
   3-methyl-2-oxobutanoate + H+ + Thiamine diphosphate => 2-Methyl-1-hydroxypropyl-TPP + CO2  (cytosol)
   Genes: NN50_RS09130 and NN50_RS09135

5. LPAMMPT, EC 1.2.4.4
   2-Methyl-1-hydroxypropyl-TPP + lipoamide <=> S-(2-Methylpropanoyl)-dihydrolipoamide + Thiamine diphosphate  (cytosol)
   Genes: NN50_RS09130 and NN50_RS09135

6. 2-methylpropanoyl-coa[c]:enzyme N6-(dihydrolipoyl)lysine, EC 2.3.1.168
   dihydrolipoamide + isobutyryl-CoA(4-) <=> S-(2-Methylpropanoyl)-dihydrolipoamide + CoA  (cytosol)
   Genes: NN50_RS09125

7. 3 methyl 2 oxopentanoate decarboxylase, EC 1.2.4.4
   3-methyl-2-oxopentanoate + H+ + Thiamine diphosphate => 2-Methyl-1-hydroxybutyl-TPP + CO2  (cytosol)
   Genes: NN50_RS09135 and NN50_RS09130

8. 4-methyl-2-oxopentanoate decarboxylase, EC 1.2.4.4
   4-methyl-2-oxopentanoate + H+ + Thiamine diphosphate => 3-Methyl-1-hydroxybutyl-TPP + CO2  (cytosol)
   Genes: NN50_RS09135 and NN50_RS09130

9. LPAMMBT, EC 1.2.4.4
   3-Methyl-1-hydroxybutyl-TPP + lipoamide <=> S-(3-Methylbutanoyl)-dihydrolipoamide + Thiamine diphosphate  (cytosol)
   Genes: NN50_RS09135 and NN50_RS09130

10. (S)-2-Aceto-2-hydroxybutanoate pyruvate-lyase (carboxylating), EC 2.2.1.6
   2-Oxobutanoate + Hydroxy ethyl Thiamin diphosphate <=> (S)-2-Aceto-2-hydroxybutanoate + Thiamine diphosphate  (cytosol)
   Genes: 1112349.3.2272_7.peg or 1112349.3.2273_6.peg

11. (S)-2-Aceto-2-hydroxybutanoate isomerase, EC 1.1.1.86, 5.4.99.3
   (S)-2-Aceto-2-hydroxybutanoate <=> (R)-3-Hydroxy-3-methyl-2-oxopentanoate  (cytosol)
   Genes: NN50_RS12455

12. (R)-2,3-Dihydroxy-3-methylpentanoate:NADP+ oxidoreductase, EC 1.1.1.86
   (R)-2,3-Dihydroxy-3-methylpentanoate + NADP+ <=> (R)-3-Hydroxy-3-methyl-2-oxopentanoate + H+ + NADPH  (cytosol)
   Genes: NN50_RS12455

13. ketol-acid reductoisomerase (2-Acetolactate), EC 1.1.1.86
   (S)-2-Aceto-2-hydroxybutanoate + H+ + NADPH <=> (R)-2,3-Dihydroxy-3-methylpentanoate + NADP+  (cytosol)
   Genes: 1112349.3.2271.peg

14. Dihydroxy-acid dehydratase (2,3-dihydroxy-3-methylpentanoate), EC 4.2.1.9
   (R)-2,3-Dihydroxy-3-methylpentanoate => 3-methyl-2-oxopentanoate + H2O  (cytosol)
   Genes: 1112349.3.2274.peg

15. Isoleucine Transaminase, EC 2.6.1.42
   2-Oxoglutarate + L-isoleucine <=> 3-methyl-2-oxopentanoate + L-glutamate  (cytosol)
   Genes: 1112349.3.2214_18.peg

16. Leucine Transaminase, EC 2.6.1.42, 2.6.1.6, 2.6.1.67
   2-Oxoglutarate + L-leucine <=> 4-methyl-2-oxopentanoate + L-glutamate  (cytosol)
   Genes: 1112349.3.2214_18.peg

17. Valine Transaminase, EC 2.6.1.42, 2.6.1.6
   2-Oxoglutarate + L-valine <=> 3-methyl-2-oxobutanoate + L-glutamate  (cytosol)
   Genes: 1112349.3.2214_18.peg

18. 3-methyl-2-oxobutanoate synthase, EC 2.3.3.13, 4.1.3.12
   3-Carboxy-3-hydroxy-4-methylpentanoate + CoA + H+ <=> 3-methyl-2-oxobutanoate + Acetyl-CoA + H2O  (cytosol)
   Genes: 1112349.3.2270.peg

19. pyruvatethiamin diphosphate acetaldehydetransferase, EC 2.2.1.6
   H+ + Pyruvate + Thiamine diphosphate => CO2 + Hydroxy ethyl Thiamin diphosphate  (cytosol)
   Genes: NN50_RS05965 or (NN50_RS12465 and NN50_RS12460) or NN50_RS12795 or (NN50_RS03515 and NN50_RS03510)

20. 2-Acetolactate pyruvate-lyase (carboxylating), EC 2.2.1.6
   (S)-2-Acetolactate + Thiamine diphosphate <=> Hydroxy ethyl Thiamin diphosphate + Pyruvate  (cytosol)
   Genes: 1112349.3.2272_7.peg or 1112349.3.2273_6.peg

21. Lipoamide synthase, EC 1.2.4.1
   S-Acetyldihydrolipoamide + Thiamine diphosphate => Hydroxy ethyl Thiamin diphosphate + lipoamide  (cytosol)
   Genes: NN50_RS03515 and NN50_RS03510

22. (S)-2-methylbutanoyl-CoA:oxygen 2,3-oxidoreductase, EC 1.3.8.1
   2 2-methylbutanoyl-CoA(4-) + O2 => 2 2-methylcrotonoyl-CoA(4-) + 2 H2O  (cytosol)
   Genes: NN50_RS06030 or NN50_RS13200

23. dihydroxy-acid dehydratase (2,3-dihydroxy-3-methylbutanoate), EC 4.2.1.9
   (R)-2,3-Dihydroxy-3-methylbutanoate => 3-methyl-2-oxobutanoate + H2O  (cytosol)
   Genes: 1112349.3.2274.peg

24. 3 hydroxyisobutyrate dehydrogenase, EC 1.1.1.31
   3-hydroxy-2-methylpropanoate + NAD+ => 2-methyl-3-oxopropanoate + H+ + NADH  (cytosol)
   Genes: NN50_RS05760 or NN50_RS13530

25. (2R,3S)-3-methylmalate:NAD+ oxidoreductase
   D-erythro-3-Methylmalate + NAD+ => 2-Oxobutanoate + CO2 + NADH  (cytosol)
   Genes: 1112349.3.2269.peg

26. 3-isopropylmalate dehydrogenase (EC 1.1.1.85)
   3-Carboxy-2-hydroxy-4-methylpentanoate + NAD+ <=> 3-Carboxy-4-methyl-2-oxopentanoate + H+ + NADH  (cytosol)
   Genes: 1112349.3.2269.peg

27. 2-Oxo-4-methyl-3-carboxypentanoate decarboxylation, EC 1.1.1.85
   3-Carboxy-4-methyl-2-oxopentanoate + H+ => 4-methyl-2-oxopentanoate + CO2  (cytosol)

28. 3-isopropylmalate dehydratase, EC 4.2.1.33
   3-Carboxy-2-hydroxy-4-methylpentanoate <=> 2-Isopropylmaleate + H2O  (cytosol)
   Genes: 1112349.3.2267_16.peg or 1112349.3.2268_15.peg

29. 2-isopropylmalate hydratase, EC 4.2.1.33
   2-Isopropylmaleate + H2O <=> 3-Carboxy-3-hydroxy-4-methylpentanoate  (cytosol)
   Genes: 1112349.3.2267_16.peg or 1112349.3.2268_15.peg

30. ketol-acid reductoisomerase (2,3-dihydroxy-3-methylbutanoate), EC 1.1.1.86
   (R)-2,3-Dihydroxy-3-methylbutanoate + NADP+ <=> (S)-2-Acetolactate + H+ + NADPH  (cytosol)
   Genes: 1112349.3.2271.peg

31. (S)-2-Acetolactate isomerase, EC 5.4.99.3, 1.1.1.86
   (S)-2-Acetolactate <=> 2-Oxo-3-hydroxyisovalerate  (cytosol)
   Genes: 1112349.3.2271.peg

32. ketol-acid reductoisomerase (2,3-dihydroxy-3-methylbutanoate), EC 1.1.1.86
   (R)-2,3-Dihydroxy-3-methylbutanoate + NADP+ <=> 2-Oxo-3-hydroxyisovalerate + H+ + NADPH  (cytosol)
   Genes: 1112349.3.2271.peg

33. 2-Methylacetyl-CoA thiolase, EC 2.3.1.16
   2-methylacetoacetyl-CoA(4-) + CoA => Acetyl-CoA + Propanoyl-CoA  (cytosol)
   Genes: NN50_RS05765 or NN50_RS05095 or NN50_RS07610

Subsystem: Valine, leucine, and isoleucine metabolism